Porphyrin metabolism in an organism or community that the file does not name
Subsystem of Model Exported from COBRA Toolbox (emilpaulitz/PCM), a genome-scale metabolic model of an organism or community that the file does not name. It holds 8 reactions and 6 genes.

1. uroporphyrinogen I carboxy-lyase (R04972_EXP_1)
   Uroporphyrinogen I => Coproporphyrinogen I + 4 CO2, carbon dioxide  (chloroplast)
   Genes: ATJea_2G39430
   Note: Imported from aragem model, gpr from Uniprot

2. uroporphyrinogen I carboxy-lyase (R04972_EXP_2)
   Uroporphyrinogen I => Coproporphyrinogen I + 4 CO2, carbon dioxide  (chloroplast)
   Genes: ATJea_3G24020
   Note: Imported from aragem model, gpr from Uniprot

3. coproporphyrinogen-III:S-adenosyl-L-methionine oxidoreductase(decarboxylating) (R06895)
   Coproporphyrinogen_III + 2 S-Adenosylmethionine => 2 L-Methionine + Protoporphyrinogen_IX + 2 5'-Deoxyadenosine + 2 CO2, carbon dioxide  (chloroplast)
   Note: Evidence and GPR from Uniprot or BRENDA

4. protoheme,NADPH---hemoprotein reductase:oxygen oxidoreductase (alpha-methene-oxidizing, hydroxylating) (R00311)
   3 O2, oxygen + Heme + 5 H+, proton + 3 [Reduced NADPH---hemoprotein reductase] => 3 H2O, water + CO + Biliverdin + 3 [Oxidized NADPH---hemoprotein reductase] + Fe2+  (chloroplast)
   Genes: ATJea_2G25970
   Note: Imported from aragem model, gpr from Uniprot

5. (2E,6E)-farnesyl-diphosphate:protoheme IX farnesyltranstransferase (R07411)
   H2O, water + Heme + 2 H+, proton + [PR010301] trans_trans-Farnesyl_diphosphate => Diphosphate, Pyrophosphate + Heme O  (chloroplast)
   Note: Evidence and GPR from Uniprot or BRENDA

6. (3Z)-phytochromobilin:ferredoxin oxidoreductase (R03678)
   4 H+, proton + 2 Reduced ferredoxin + Biliverdin => 2 Oxidized ferredoxin + (3Z)-Phytochromobilin  (chloroplast)
   Genes: ATJea_3G18000
   Note: Evidence and GPR from Uniprot or BRENDA

7. S-adenosyl-L-methionine:uroporphyrin-III C-methyltransferase (R02864)
   Sirohydrochlorin + Fe2+ => 2 H+, proton + Siroheme  (chloroplast)
   Genes: ATJea_1G45930
   Note: Imported from aragem model, gpr from Uniprot

8. pheophorbide-a,ferredoxin:oxygen oxidoreductase (biladiene-forming) (R08921)
   O2, oxygen + 2 H+, proton + 2 Reduced ferredoxin + Pheophorbide a => 2 Oxidized ferredoxin + Red chlorophyll catabolite  (chloroplast)
   Genes: ATJea_3G40950
   Note: Imported from aragem model, gpr from Uniprot

Genes: ATJea_2G25970, ATJea_1G45930, ATJea_3G18000, ATJea_2G39430, ATJea_3G24020, ATJea_3G40950